A KEGG organism pathway
Organism: Staphylococcus aureus subsp. aureus LGA251 (MRSA) (Prokaryotes > Bacteria > Bacilli > Staphylococcus) (part 1 of 2)
Derived from the reference map by orthology, which does not show that the pathway is active here.

## Reaction sequence 1
1. GTP <=> 2,5-Diamino-6-(5-phospho-D-ribosylamino)pyrimidin-4(3H)-one. GTP + 4 H2O <=> Formate + 2,5-Diamino-6-(5-phospho-D-ribosylamino)pyrimidin-4(3H)-one + 2 Orthophosphate (R00425, EC 3.5.4.25). Catalysed by 3,4-dihydroxy 2-butanone 4-phosphate synthase / GTP cyclohydrolase II: ribA (SARLGA251_16560).
2. 2,5-Diamino-6-(5-phospho-D-ribosylamino)pyrimidin-4(3H)-one <=> 5-Amino-6-(5'-phosphoribosylamino)uracil. 2,5-Diamino-6-(5-phospho-D-ribosylamino)pyrimidin-4(3H)-one + H2O <=> 5-Amino-6-(5'-phosphoribosylamino)uracil + Ammonia (R03459, EC 3.5.4.26). Catalysed by diaminohydroxyphosphoribosylaminopyrimidine deaminase / 5-amino-6-(5-phosphoribosylamino)uracil reductase: ribD (SARLGA251_16580).
3. 5-Amino-6-(5'-phosphoribosylamino)uracil <=> 5-Amino-6-(5'-phospho-D-ribitylamino)uracil. 5-Amino-6-(5'-phospho-D-ribitylamino)uracil + NADP+ <=> 5-Amino-6-(5'-phosphoribosylamino)uracil + NADPH + H+ (R03458, EC 1.1.1.193). Catalysed by diaminohydroxyphosphoribosylaminopyrimidine deaminase / 5-amino-6-(5-phosphoribosylamino)uracil reductase: ribD.
4. 5-Amino-6-(5'-phospho-D-ribitylamino)uracil <=> 5-Amino-6-(1-D-ribitylamino)uracil. 5-Amino-6-(5'-phospho-D-ribitylamino)uracil + H2O <=> 5-Amino-6-(1-D-ribitylamino)uracil + Orthophosphate (R07280, EC 3.1.3.104). Catalysed by 5-amino-6-(5-phospho-D-ribitylamino)uracil phosphatase: SARLGA251_08890.
5. New starting compound: D-Ribulose 5-phosphate <=> L-3,4-Dihydroxybutan-2-one 4-phosphate. D-Ribulose 5-phosphate <=> L-3,4-Dihydroxybutan-2-one 4-phosphate + Formate (R07281, EC 4.1.99.12). Catalysed by 3,4-dihydroxy 2-butanone 4-phosphate synthase / GTP cyclohydrolase II: ribA.
6. 5-Amino-6-(1-D-ribitylamino)uracil + L-3,4-Dihydroxybutan-2-one 4-phosphate <=> 6,7-Dimethyl-8-(D-ribityl)lumazine. 5-Amino-6-(1-D-ribitylamino)uracil + L-3,4-Dihydroxybutan-2-one 4-phosphate <=> 6,7-Dimethyl-8-(D-ribityl)lumazine + 2 H2O + Orthophosphate (R04457, EC 2.5.1.78). Catalysed by 6,7-dimethyl-8-ribityllumazine synthase: ribH (SARLGA251_16550).
7. 6,7-Dimethyl-8-(D-ribityl)lumazine <=> Riboflavin. 2 6,7-Dimethyl-8-(D-ribityl)lumazine <=> Riboflavin + 5-Amino-6-(1-D-ribitylamino)uracil (R00066, EC 2.5.1.9). Catalysed by riboflavin synthase: ribE (SARLGA251_16570).
8. Riboflavin <=> FMN. ATP + Riboflavin <=> ADP + FMN (R00549, EC 2.7.1.26). Catalysed by riboflavin kinase / FMN adenylyltransferase: SARLGA251_11830.
9. FMN <=> FAD. ATP + FMN <=> Diphosphate + FAD (R00161, EC 2.7.7.2). Catalysed by riboflavin kinase / FMN adenylyltransferase: SARLGA251_11830.

## Reaction sequence 2
1. Chorismate <=> Isochorismate (R01717, EC 5.4.4.2). Catalysed by menaquinone-specific isochorismate synthase: SARLGA251_09570.
2. Isochorismate <=> 2-Succinyl-5-enolpyruvyl-6-hydroxy-3-cyclohexene-1-carboxylate. Isochorismate + 2-Oxoglutarate <=> 2-Succinyl-5-enolpyruvyl-6-hydroxy-3-cyclohexene-1-carboxylate + CO2 (R08165, EC 2.2.1.9). Catalysed by 2-succinyl-5-enolpyruvyl-6-hydroxy-3-cyclohexene-1-carboxylate synthase: SARLGA251_09580.
3. 2-Succinyl-5-enolpyruvyl-6-hydroxy-3-cyclohexene-1-carboxylate <=> (1R,6R)-6-Hydroxy-2-succinylcyclohexa-2,4-diene-1-carboxylate. 2-Succinyl-5-enolpyruvyl-6-hydroxy-3-cyclohexene-1-carboxylate <=> (1R,6R)-6-Hydroxy-2-succinylcyclohexa-2,4-diene-1-carboxylate + Pyruvate (R08166, EC 4.2.99.20). Catalysed by 2-succinyl-6-hydroxy-2,4-cyclohexadiene-1-carboxylate synthase: SARLGA251_09590.
4. (1R,6R)-6-Hydroxy-2-succinylcyclohexa-2,4-diene-1-carboxylate <=> 2-Succinylbenzoate. 2-Succinylbenzoate + H2O <=> (1R,6R)-6-Hydroxy-2-succinylcyclohexa-2,4-diene-1-carboxylate (R04031, EC 4.2.1.113). Catalysed by o-succinylbenzoate synthase: SARLGA251_16790.
5. 2-Succinylbenzoate <=> 2-Succinylbenzoyl-CoA. ATP + 2-Succinylbenzoate + CoA <=> AMP + Diphosphate + 2-Succinylbenzoyl-CoA (R04030, EC 6.2.1.26). Catalysed by o-succinylbenzoate---CoA ligase: SARLGA251_16800.
6. 2-Succinylbenzoyl-CoA <=> 1,4-Dihydroxy-2-naphthoyl-CoA. 2-Succinylbenzoyl-CoA <=> 1,4-Dihydroxy-2-naphthoyl-CoA + H2O (R07263, EC 4.1.3.36). Catalysed by naphthoate synthase: menB (SARLGA251_09600).
7. 1,4-Dihydroxy-2-naphthoyl-CoA <=> 1,4-Dihydroxy-2-naphthoate. 1,4-Dihydroxy-2-naphthoyl-CoA + H2O <=> 1,4-Dihydroxy-2-naphthoate + CoA (R07262, EC 3.1.2.28). Catalysed by 1,4-dihydroxy-2-naphthoyl-CoA hydrolase: SARLGA251_08620.
8. 1,4-Dihydroxy-2-naphthoate + all-trans-Polyprenyl diphosphate <=> Demethylmenaquinol. all-trans-Polyprenyl diphosphate + 1,4-Dihydroxy-2-naphthoate <=> Demethylmenaquinol + Diphosphate + CO2 (R10757, EC 2.5.1.74). Catalysed by 1,4-dihydroxy-2-naphthoate polyprenyltransferase: SARLGA251_09560.
9. Demethylmenaquinol <=> Menaquinol. Demethylmenaquinol + S-Adenosyl-L-methionine <=> Menaquinol + S-Adenosyl-L-homocysteine (R09736, EC 2.1.1.163). Catalysed by demethylmenaquinone methyltransferase / 2-methoxy-6-polyprenyl-1,4-benzoquinol methylase: menH (SARLGA251_13830).

## Reaction sequence 3
1. Phosphoenolpyruvate + D-Erythrose 4-phosphate <=> 2-Dehydro-3-deoxy-D-arabino-heptonate 7-phosphate. Phosphoenolpyruvate + D-Erythrose 4-phosphate + H2O <=> 2-Dehydro-3-deoxy-D-arabino-heptonate 7-phosphate + Orthophosphate (R01826, EC 2.5.1.54). Catalysed by 3-deoxy-7-phosphoheptulonate synthase / chorismate mutase: SARLGA251_16270.
2. 2-Dehydro-3-deoxy-D-arabino-heptonate 7-phosphate <=> 3-Dehydroquinate. 2-Dehydro-3-deoxy-D-arabino-heptonate 7-phosphate <=> 3-Dehydroquinate + Orthophosphate (R03083, EC 4.2.3.4). Catalysed by 3-dehydroquinate synthase: aroB (SARLGA251_13790).
3. 3-Dehydroquinate <=> 3-Dehydroshikimate. 3-Dehydroquinate <=> 3-Dehydroshikimate + H2O (R03084, EC 4.2.1.10). Catalysed by 3-dehydroquinate dehydratase I: SARLGA251_07350.
4. 3-Dehydroshikimate <=> Shikimate. Shikimate + NADP+ <=> 3-Dehydroshikimate + NADPH + H+ (R02413, EC 1.1.1.25). Catalysed by shikimate dehydrogenase: aroE (SARLGA251_15010).
5. Shikimate <=> Shikimate 3-phosphate. ATP + Shikimate <=> ADP + Shikimate 3-phosphate (R02412, EC 2.7.1.71). Catalysed by shikimate kinase: SARLGA251_14440.
6. Shikimate 3-phosphate <=> 5-O-(1-Carboxyvinyl)-3-phosphoshikimate. Phosphoenolpyruvate + Shikimate 3-phosphate <=> Orthophosphate + 5-O-(1-Carboxyvinyl)-3-phosphoshikimate (R03460, EC 2.5.1.19). Catalysed by 3-phosphoshikimate 1-carboxyvinyltransferase: aroA (SARLGA251_13780).
7. 5-O-(1-Carboxyvinyl)-3-phosphoshikimate <=> Chorismate. 5-O-(1-Carboxyvinyl)-3-phosphoshikimate <=> Chorismate + Orthophosphate (R01714, EC 4.2.3.5). Catalysed by chorismate synthase: aroC (SARLGA251_13800).

## Reaction sequence 4
1. L-Serine <=> O-Phospho-L-serine. ATP + L-Serine <=> ADP + O-Phospho-L-serine (R12344, EC 2.7.1.225). Catalysed by L-serine kinase (ATP) / ParB family transcriptional regulator, heme-responsive regulator: sbnI (SARLGA251_00990).
2. O-Phospho-L-serine <=> N-[(2S)-2-Amino-2-carboxyethyl]-L-glutamate. O-Phospho-L-serine + L-Glutamate <=> N-[(2S)-2-Amino-2-carboxyethyl]-L-glutamate + Orthophosphate (R11705, EC 2.5.1.140). Catalysed by N-(2-amino-2-carboxyethyl)-L-glutamate synthase: sbnA (SARLGA251_00910).
3. N-[(2S)-2-Amino-2-carboxyethyl]-L-glutamate <=> L-2,3-Diaminopropanoate. N-[(2S)-2-Amino-2-carboxyethyl]-L-glutamate + NAD+ + H2O <=> 2-Oxoglutarate + L-2,3-Diaminopropanoate + NADH + H+ (R11655, EC 1.5.1.51). Catalysed by N-[(2S)-2-amino-2-carboxyethyl]-L-glutamate dehydrogenase: sbnB (SARLGA251_00920).
4. L-2,3-Diaminopropanoate + Citrate <=> 2-[(L-Alanin-3-ylcarbamoyl)methyl]-2-hydroxybutanedioate. ATP + L-2,3-Diaminopropanoate + Citrate <=> AMP + Diphosphate + 2-[(L-Alanin-3-ylcarbamoyl)methyl]-2-hydroxybutanedioate (R12308, EC 6.3.2.54). Catalysed by L-2,3-diaminopropanoate---citrate ligase: sbnE (SARLGA251_00950).
5. 2-[(L-Alanin-3-ylcarbamoyl)methyl]-2-hydroxybutanedioate <=> 2-[(2-Aminoethylcarbamoyl)methyl]-2-hydroxybutanedioate. 2-[(L-Alanin-3-ylcarbamoyl)methyl]-2-hydroxybutanedioate <=> 2-[(2-Aminoethylcarbamoyl)methyl]-2-hydroxybutanedioate + CO2 (R12309, EC 4.1.1.117). Catalysed by 2-[(L-alanin-3-ylcarbamoyl)methyl]-2-hydroxybutanedioate decarboxylase: sbnH (SARLGA251_00980).
6. 2-[(2-Aminoethylcarbamoyl)methyl]-2-hydroxybutanedioate <=> 2-[(L-Alanin-3-ylcarbamoyl)methyl]-3-(2-aminoethylcarbamoyl)-2-hydroxypropanoate. ATP + 2-[(2-Aminoethylcarbamoyl)methyl]-2-hydroxybutanedioate + L-2,3-Diaminopropanoate <=> AMP + Diphosphate + 2-[(L-Alanin-3-ylcarbamoyl)methyl]-3-(2-aminoethylcarbamoyl)-2-hydroxypropanoate (R12311, EC 6.3.2.55). Catalysed by 2-[(L-alanin-3-ylcarbamoyl)methyl]-3-(2-aminoethylcarbamoyl)-2-hydroxypropanoate/diaminobutyryl-citryl-ethanolamine synthase: sbnF (SARLGA251_00960).
7. 2-[(L-Alanin-3-ylcarbamoyl)methyl]-3-(2-aminoethylcarbamoyl)-2-hydroxypropanoate <=> Staphyloferrin B. ATP + 2-[(L-Alanin-3-ylcarbamoyl)methyl]-3-(2-aminoethylcarbamoyl)-2-hydroxypropanoate + 2-Oxoglutarate <=> AMP + Diphosphate + Staphyloferrin B (R12312, EC 6.3.2.56). Catalysed by staphyloferrin B/achromobactin synthase: sbnC (SARLGA251_00930).

## Reaction sequence 5
1. Chorismate <=> Anthranilate. Chorismate + Ammonia <=> Anthranilate + Pyruvate + H2O (R00985, EC 4.1.3.27). Catalysed by anthranilate synthase component I: trpE (SARLGA251_12760); anthranilate synthase component II: trpG (SARLGA251_12770). Alternatively: Chorismate + L-Glutamine <=> Anthranilate + Pyruvate + L-Glutamate (R00986, EC 4.1.3.27). Catalysed by anthranilate synthase component I: trpE; anthranilate synthase component II: trpG.
2. Anthranilate <=> N-(5-Phospho-D-ribosyl)anthranilate. N-(5-Phospho-D-ribosyl)anthranilate + Diphosphate <=> Anthranilate + 5-Phospho-alpha-D-ribose 1-diphosphate (R01073, EC 2.4.2.18). Catalysed by anthranilate phosphoribosyltransferase: trpD (SARLGA251_12780).
3. N-(5-Phospho-D-ribosyl)anthranilate <=> 1-(2-Carboxyphenylamino)-1-deoxy-D-ribulose 5-phosphate (R03509, EC 5.3.1.24). Catalysed by phosphoribosylanthranilate isomerase: trpF (SARLGA251_12800).
4. 1-(2-Carboxyphenylamino)-1-deoxy-D-ribulose 5-phosphate <=> Indoleglycerol phosphate. 1-(2-Carboxyphenylamino)-1-deoxy-D-ribulose 5-phosphate <=> Indoleglycerol phosphate + CO2 + H2O (R03508, EC 4.1.1.48). Catalysed by indole-3-glycerol phosphate synthase: trpC (SARLGA251_12790).
5. Indoleglycerol phosphate <=> L-Tryptophan. L-Serine + Indoleglycerol phosphate <=> L-Tryptophan + D-Glyceraldehyde 3-phosphate + H2O (R02722, EC 4.2.1.20). Catalysed by tryptophan synthase alpha chain: trpA (SARLGA251_12820); tryptophan synthase beta chain: trpB (SARLGA251_12810).

## Reaction sequence 6
1. L-Aspartate <=> 4-Phospho-L-aspartate. ATP + L-Aspartate <=> ADP + 4-Phospho-L-aspartate (R00480, EC 2.7.2.4). Catalysed by aspartate kinase: SARLGA251_12360, lysC (SARLGA251_13090).
2. 4-Phospho-L-aspartate <=> L-Aspartate 4-semialdehyde. L-Aspartate 4-semialdehyde + Orthophosphate + NADP+ <=> 4-Phospho-L-aspartate + NADPH + H+ (R02291, EC 1.2.1.11). Catalysed by aspartate-semialdehyde dehydrogenase: asd (SARLGA251_13100).
3. L-Aspartate 4-semialdehyde <=> L-Homoserine. L-Homoserine + NAD+ <=> L-Aspartate 4-semialdehyde + NADH + H+ (R01773, EC 1.1.1.3). Catalysed by homoserine dehydrogenase: SARLGA251_12370. Alternatively: L-Homoserine + NADP+ <=> L-Aspartate 4-semialdehyde + NADPH + H+ (R01775, EC 1.1.1.3). Catalysed by homoserine dehydrogenase: SARLGA251_12370.
4. L-Homoserine <=> O-Phospho-L-homoserine. ATP + L-Homoserine <=> ADP + O-Phospho-L-homoserine (R01771, EC 2.7.1.39). Catalysed by homoserine kinase: thrB (SARLGA251_12390).
5. O-Phospho-L-homoserine <=> L-Threonine. O-Phospho-L-homoserine + H2O <=> L-Threonine + Orthophosphate (R01466, EC 4.2.3.1). Catalysed by threonine synthase: thrC (SARLGA251_12380).

## Reaction sequence 7
1. L-Valine <=> 3-Methyl-2-oxobutanoic acid. L-Valine + 2-Oxoglutarate <=> 3-Methyl-2-oxobutanoic acid + L-Glutamate (R01214, EC 2.6.1.42). Catalysed by branched-chain amino acid aminotransferase: SARLGA251_04900.
2. 3-Methyl-2-oxobutanoic acid <=> 2-Dehydropantoate. 5,10-Methylenetetrahydrofolate + 3-Methyl-2-oxobutanoic acid + H2O <=> Tetrahydrofolate + 2-Dehydropantoate (R01226, EC 2.1.2.11). Catalysed by 3-methyl-2-oxobutanoate hydroxymethyltransferase: panB (SARLGA251_23720).
3. 2-Dehydropantoate <=> (R)-Pantoate. (R)-Pantoate + NADP+ <=> 2-Dehydropantoate + NADPH + H+ (R02472, EC 1.1.1.169). Catalysed by 2-dehydropantoate 2-reductase: SARLGA251_22240, SARLGA251_23730.
4. New starting compound: L-Aspartate <=> beta-Alanine. L-Aspartate <=> beta-Alanine + CO2 (R00489, EC 4.1.1.11). Catalysed by aspartate 1-decarboxylase: panD (SARLGA251_23700).
5. (R)-Pantoate + beta-Alanine <=> Pantothenate. ATP + (R)-Pantoate + beta-Alanine <=> AMP + Diphosphate + Pantothenate (R02473, EC 6.3.2.1). Catalysed by pantoate--beta-alanine ligase: panC (SARLGA251_23710).

## Reaction sequence 8
1. trans,trans-Farnesyl diphosphate <=> Presqualene diphosphate. 2 trans,trans-Farnesyl diphosphate <=> Diphosphate + Presqualene diphosphate (R00702, EC 2.5.1.96). Catalysed by 4,4'-diapophytoene synthase: crtM (SARLGA251_23370).
2. Presqualene diphosphate <=> 4,4'-Diapophytoene. Presqualene diphosphate <=> 4,4'-Diapophytoene + Diphosphate (R09793, EC 2.5.1.96). Catalysed by 4,4'-diapophytoene synthase: crtM.
3. 4,4'-Diapophytoene <=> 4,4'-Diaponeurosporene. 4,4'-Diapophytoene + 3 FAD <=> 4,4'-Diaponeurosporene + 3 FADH2 (R07653, EC 1.3.8.2). Catalysed by 4,4'-diapophytoene desaturase: crtN (SARLGA251_23360).
4. 4,4'-Diaponeurosporene => 4,4'-Diaponeurosporen-4-al. 4,4'-Diaponeurosporene + 2 Reduced acceptor + 2 Oxygen <=> 4,4'-Diaponeurosporen-4-al + 2 Acceptor + 3 H2O (R09727, EC 1.14.99.44). Catalysed by diapolycopene oxygenase: SARLGA251_23390.
5. 4,4'-Diaponeurosporen-4-al => 4,4'-Diaponeurosporenic acid. 4,4'-Diaponeurosporen-4-al + Reduced acceptor + Oxygen <=> 4,4'-Diaponeurosporenic acid + Acceptor + H2O (R09728, EC 1.2.99.-). Catalysed by 4,4'-diapolycopenoate synthase / 4,4'-diaponeurosporenal dehydrogenase: SARLGA251_18050; diapolycopene oxygenase: SARLGA251_23390.
6. 4,4'-Diaponeurosporenic acid <=> Glucosyl-4,4'-diaponeurosporenoate (R07655, EC 2.4.1.-). Catalysed by 4,4'-diaponeurosporenoate glycosyltransferase: SARLGA251_23380.
7. Glucosyl-4,4'-diaponeurosporenoate <=> Staphyloxanthin (R07656, EC 2.3.1.-). Catalysed by glycosyl-4,4'-diaponeurosporenoate acyltransferase: SARLGA251_23400.

## Reaction sequence 9
1. 3-Methyl-2-oxobutanoic acid + Acetyl-CoA <=> alpha-Isopropylmalate. alpha-Isopropylmalate + CoA <=> Acetyl-CoA + 3-Methyl-2-oxobutanoic acid + H2O (R01213, EC 2.3.3.13). Catalysed by 2-isopropylmalate synthase: leuA (SARLGA251_18600).
2. alpha-Isopropylmalate <=> (2R,3S)-3-Isopropylmalate. alpha-Isopropylmalate <=> 2-Isopropylmaleate + H2O (R03968, EC 4.2.1.33). Catalysed by 3-isopropylmalate/(R)-2-methylmalate dehydratase large subunit: leuC (SARLGA251_18620); 3-isopropylmalate/(R)-2-methylmalate dehydratase small subunit: leuD (SARLGA251_18630). Then: (2R,3S)-3-Isopropylmalate <=> 2-Isopropylmaleate + H2O (R04001, EC 4.2.1.33). Catalysed by 3-isopropylmalate/(R)-2-methylmalate dehydratase large subunit: leuC; 3-isopropylmalate/(R)-2-methylmalate dehydratase small subunit: leuD.
3. (2R,3S)-3-Isopropylmalate => 4-Methyl-2-oxopentanoate. (2R,3S)-3-Isopropylmalate + NAD+ <=> (2S)-2-Isopropyl-3-oxosuccinate + NADH + H+ (R04426, EC 1.1.1.85). Catalysed by 3-isopropylmalate dehydrogenase: leuB (SARLGA251_18610). Then: 4-Methyl-2-oxopentanoate + CO2 <=> (2S)-2-Isopropyl-3-oxosuccinate (R01652). Non-enzymatic.

## Reaction sequence 10
1. Dimethylallyl diphosphate + Isopentenyl diphosphate <=> Geranyl diphosphate. Dimethylallyl diphosphate + Isopentenyl diphosphate <=> Diphosphate + Geranyl diphosphate (R01658, EC 2.5.1.1). Catalysed by geranylgeranyl diphosphate synthase, type II: SARLGA251_14280.
2. Geranyl diphosphate + Isopentenyl diphosphate <=> trans,trans-Farnesyl diphosphate. Geranyl diphosphate + Isopentenyl diphosphate <=> Diphosphate + trans,trans-Farnesyl diphosphate (R02003, EC 2.5.1.10). Catalysed by geranylgeranyl diphosphate synthase, type II: SARLGA251_14280.
3. trans,trans-Farnesyl diphosphate + Isopentenyl diphosphate <=> Geranylgeranyl diphosphate. trans,trans-Farnesyl diphosphate + Isopentenyl diphosphate <=> Diphosphate + Geranylgeranyl diphosphate (R02061, EC 2.5.1.29). Catalysed by geranylgeranyl diphosphate synthase, type II: SARLGA251_14280.

## Reaction sequence 11
1. L-Ornithine <=> D-Ornithine (R00672, EC 5.1.1.12). Catalysed by ornithine racemase: SARLGA251_19730.
2. D-Ornithine + Citrate <=> N5-Citryl-D-ornithine. D-Ornithine + Citrate + ATP <=> N5-Citryl-D-ornithine + AMP + Diphosphate (R12353, EC 6.3.2.58). Catalysed by D-ornithine---citrate ligase: SARLGA251_19760.
3. N5-Citryl-D-ornithine + Citrate <=> Staphyloferrin A. N5-Citryl-D-ornithine + Citrate + ATP <=> Staphyloferrin A + AMP + Diphosphate (R12354, EC 6.3.2.57). Catalysed by staphyloferrin A synthase: SARLGA251_19740.

## Reaction sequence 12
1. L-Serine <=> O-Acetyl-L-serine. L-Serine + Acetyl-CoA <=> O-Acetyl-L-serine + CoA (R00586, EC 2.3.1.30). Catalysed by serine O-acetyltransferase: cysE (SARLGA251_04640).
2. O-Acetyl-L-serine + Hydrogen sulfide <=> L-Cysteine. O-Acetyl-L-serine + Hydrogen sulfide <=> L-Cysteine + Acetate (R00897, EC 2.5.1.47). Catalysed by cysteine synthase: SARLGA251_04470.

## Reaction sequence 13
1. Pyruvate <=> (S)-2-Acetolactate. (S)-2-Acetolactate + CO2 <=> 2 Pyruvate (R00226, EC 2.2.1.6). Catalysed by acetolactate synthase I/II/III large subunit: ilvB (SARLGA251_18570), SARLGA251_20010.
2. (S)-2-Acetolactate <=> 3-Hydroxy-3-methyl-2-oxobutanoic acid (R05071, EC 1.1.1.86). Catalysed by ketol-acid reductoisomerase: ilvC (SARLGA251_18590).
3. 3-Hydroxy-3-methyl-2-oxobutanoic acid <=> (R)-2,3-Dihydroxy-3-methylbutanoate. (R)-2,3-Dihydroxy-3-methylbutanoate + NADP+ <=> 3-Hydroxy-3-methyl-2-oxobutanoic acid + NADPH + H+ (R04440, EC 1.1.1.86). Catalysed by ketol-acid reductoisomerase: ilvC.
  Alternative to steps 2-3: (S)-2-Acetolactate => (R)-2,3-Dihydroxy-3-methylbutanoate. (R)-2,3-Dihydroxy-3-methylbutanoate + NADP+ <=> (S)-2-Acetolactate + NADPH + H+ (R04439, EC 1.1.1.86). Catalysed by ketol-acid reductoisomerase: ilvC.
4. (R)-2,3-Dihydroxy-3-methylbutanoate <=> 3-Methyl-2-oxobutanoic acid. (R)-2,3-Dihydroxy-3-methylbutanoate <=> 3-Methyl-2-oxobutanoic acid + H2O (R04441, EC 4.2.1.9). Catalysed by dihydroxy-acid dehydratase: ilvD (SARLGA251_18560).
5. 3-Methyl-2-oxobutanoic acid <=> L-Valine. Reaction R01214 (SARLGA251_04900), as in step 1 of reaction sequence 7.
6. New starting compound: 2-Oxobutanoate <=> (S)-2-Aceto-2-hydroxybutanoate. Pyruvate + 2-Oxobutanoate <=> (S)-2-Aceto-2-hydroxybutanoate + CO2 (R08648, EC 2.2.1.6). Catalysed by acetolactate synthase I/II/III large subunit: ilvB, SARLGA251_20010.
7. (S)-2-Aceto-2-hydroxybutanoate <=> (R)-3-Hydroxy-3-methyl-2-oxopentanoate (R05069, EC 1.1.1.86). Catalysed by ketol-acid reductoisomerase: ilvC.
8. (R)-3-Hydroxy-3-methyl-2-oxopentanoate <=> (R)-2,3-Dihydroxy-3-methylpentanoate. (R)-2,3-Dihydroxy-3-methylpentanoate + NADP+ <=> (R)-3-Hydroxy-3-methyl-2-oxopentanoate + NADPH + H+ (R05068, EC 1.1.1.86). Catalysed by ketol-acid reductoisomerase: ilvC.
9. (R)-2,3-Dihydroxy-3-methylpentanoate <=> (S)-3-Methyl-2-oxopentanoic acid. (R)-2,3-Dihydroxy-3-methylpentanoate <=> (S)-3-Methyl-2-oxopentanoic acid + H2O (R05070, EC 4.2.1.9). Catalysed by dihydroxy-acid dehydratase: ilvD.
10. (S)-3-Methyl-2-oxopentanoic acid <=> L-Isoleucine. L-Isoleucine + 2-Oxoglutarate <=> (S)-3-Methyl-2-oxopentanoic acid + L-Glutamate (R02199, EC 2.6.1.42). Catalysed by branched-chain amino acid aminotransferase: SARLGA251_04900.

## Reaction sequence 14 (genes listed for only part of it)
1. 5-Phospho-alpha-D-ribose 1-diphosphate <=> 1-(5-Phospho-D-ribosyl)-ATP. 1-(5-Phospho-D-ribosyl)-ATP + Diphosphate <=> ATP + 5-Phospho-alpha-D-ribose 1-diphosphate (R01071, EC 2.4.2.17). Catalysed by ATP phosphoribosyltransferase: hisG (SARLGA251_24520).
2. 1-(5-Phospho-D-ribosyl)-ATP <=> Phosphoribosyl-AMP. 1-(5-Phospho-D-ribosyl)-ATP + H2O <=> Phosphoribosyl-AMP + Diphosphate (R04035, EC 3.6.1.31). Catalysed by phosphoribosyl-AMP cyclohydrolase / phosphoribosyl-ATP pyrophosphohydrolase: hisIE (SARLGA251_24450).
3. Phosphoribosyl-AMP <=> 5-(5-Phospho-D-ribosylaminoformimino)-1-(5-phosphoribosyl)-imidazole-4-carboxamide. Phosphoribosyl-AMP + H2O <=> 5-(5-Phospho-D-ribosylaminoformimino)-1-(5-phosphoribosyl)-imidazole-4-carboxamide (R04037, EC 3.5.4.19). Catalysed by phosphoribosyl-AMP cyclohydrolase / phosphoribosyl-ATP pyrophosphohydrolase: hisIE.
4. 5-(5-Phospho-D-ribosylaminoformimino)-1-(5-phosphoribosyl)-imidazole-4-carboxamide <=> N-(5'-Phospho-D-1'-ribulosylformimino)-5-amino-1-(5''-phospho-D-ribosyl)-4-imidazolecarboxamide (R04640, EC 5.3.1.16). Catalysed by phosphoribosylformimino-5-aminoimidazole carboxamide ribotide isomerase: hisA (SARLGA251_24470).
5. N-(5'-Phospho-D-1'-ribulosylformimino)-5-amino-1-(5''-phospho-D-ribosyl)-4-imidazolecarboxamide <=> D-erythro-1-(Imidazol-4-yl)glycerol 3-phosphate. N-(5'-Phospho-D-1'-ribulosylformimino)-5-amino-1-(5''-phospho-D-ribosyl)-4-imidazolecarboxamide + L-Glutamine <=> D-erythro-1-(Imidazol-4-yl)glycerol 3-phosphate + 1-(5'-Phosphoribosyl)-5-amino-4-imidazolecarboxamide + L-Glutamate (R04558, EC 4.3.2.10). Catalysed by imidazole glycerol-phosphate synthase subunit HisF: hisF (SARLGA251_24460); imidazole glycerol-phosphate synthase subunit HisH: hisH (SARLGA251_24480).
6. D-erythro-1-(Imidazol-4-yl)glycerol 3-phosphate <=> 3-(Imidazol-4-yl)-2-oxopropyl phosphate. D-erythro-1-(Imidazol-4-yl)glycerol 3-phosphate <=> 3-(Imidazol-4-yl)-2-oxopropyl phosphate + H2O (R03457, EC 4.2.1.19). Catalysed by imidazoleglycerol-phosphate dehydratase: hisB (SARLGA251_24490).
7. 3-(Imidazol-4-yl)-2-oxopropyl phosphate <=> L-Histidinol phosphate. L-Histidinol phosphate + 2-Oxoglutarate <=> 3-(Imidazol-4-yl)-2-oxopropyl phosphate + L-Glutamate (R03243, EC 2.6.1.9). Catalysed by histidinol-phosphate aminotransferase: SARLGA251_06570, SARLGA251_24500.
8. L-Histidinol phosphate <=> L-Histidinol. Reaction R03013. No gene is listed for this step.
9. L-Histidinol <=> L-Histidinal. L-Histidinol + NAD+ <=> L-Histidinal + NADH + H+ (R03012, EC 1.1.1.23). Catalysed by histidinol dehydrogenase: hisD (SARLGA251_24510).
10. L-Histidinal <=> L-Histidine. L-Histidinal + H2O + NAD+ <=> L-Histidine + NADH + H+ (R01163, EC 1.1.1.23). Catalysed by histidinol dehydrogenase: hisD.

## Reaction sequence 15 (genes listed for only part of it)
1. L-Glutamate <=> L-Glutamyl-tRNA(Glu). Reaction R05578. No gene is listed for this step.
2. L-Glutamyl-tRNA(Glu) <=> (S)-4-Amino-5-oxopentanoate. L-Glutamyl-tRNA(Glu) + NADPH + H+ <=> (S)-4-Amino-5-oxopentanoate + tRNA(Glu) + NADP+ (R04109, EC 1.2.1.70). Catalysed by glutamyl-tRNA reductase: hemA (SARLGA251_15650).
3. (S)-4-Amino-5-oxopentanoate <=> 5-Aminolevulinate. 5-Aminolevulinate <=> (S)-4-Amino-5-oxopentanoate (R02272, EC 5.4.3.8). Catalysed by glutamate-1-semialdehyde 2,1-aminomutase: hemL (SARLGA251_15600), SARLGA251_17460.
4. 5-Aminolevulinate <=> Porphobilinogen. 2 5-Aminolevulinate <=> Porphobilinogen + 2 H2O (R00036, EC 4.2.1.24). Catalysed by porphobilinogen synthase: hemB (SARLGA251_15610).
5. Porphobilinogen <=> Hydroxymethylbilane. 4 Porphobilinogen + H2O <=> Hydroxymethylbilane + 4 Ammonia (R00084, EC 2.5.1.61). Catalysed by hydroxymethylbilane synthase: hemC (SARLGA251_15630).
6. Hydroxymethylbilane <=> Uroporphyrinogen III. Hydroxymethylbilane <=> Uroporphyrinogen III + H2O (R03165, EC 4.2.1.75). Catalysed by uroporphyrinogen-III synthase: hemD (SARLGA251_15620).
7. Uroporphyrinogen III <=> Coproporphyrinogen III. Uroporphyrinogen III <=> Coproporphyrinogen III + 4 CO2 (R03197, EC 4.1.1.37). Catalysed by uroporphyrinogen decarboxylase: hemE (SARLGA251_17170).
8. Coproporphyrinogen III <=> Protoporphyrinogen IX. Reaction R03220 or R06895. No gene is listed for this step.
9. Protoporphyrinogen IX <=> Protoporphyrin. Protoporphyrinogen IX + 3 Oxygen <=> Protoporphyrin + 3 Hydrogen peroxide (R03222, EC 1.3.3.4). Catalysed by protoporphyrinogen/coproporphyrinogen III oxidase: hemY (SARLGA251_17150).
10. Protoporphyrin <=> Heme. Protoporphyrin + Fe2+ <=> Heme + 2 H+ (R00310, EC 4.98.1.1). Catalysed by protoporphyrin/coproporphyrin ferrochelatase: hemH (SARLGA251_17160).

## Reaction sequence 16 (genes listed for only part of it)
1. L-Glutamyl-tRNA(Glu) <=> (S)-4-Amino-5-oxopentanoate. Reaction R04109 (hemA), as in step 2 of reaction sequence 15.
2. (S)-4-Amino-5-oxopentanoate <=> 5-Aminolevulinate. Reaction R02272 (hemL, SARLGA251_17460), as in step 3 of reaction sequence 15.
3. 5-Aminolevulinate <=> Porphobilinogen. Reaction R00036 (hemB), as in step 4 of reaction sequence 15.
4. Porphobilinogen <=> Hydroxymethylbilane. Reaction R00084 (hemC), as in step 5 of reaction sequence 15.
5. Hydroxymethylbilane <=> Uroporphyrinogen III. Reaction R03165 (hemD), as in step 6 of reaction sequence 15.
6. Uroporphyrinogen III <=> Precorrin 2. 2 S-Adenosyl-L-methionine + Uroporphyrinogen III <=> 2 S-Adenosyl-L-homocysteine + Precorrin 2 (R03194, EC 2.1.1.107). Catalysed by uroporphyrin-III C-methyltransferase: SARLGA251_21800.
7. Precorrin 2 <=> Sirohydrochlorin. Precorrin 2 + NAD+ <=> Sirohydrochlorin + NADH + H+ (R03947, EC 1.3.1.76). Catalysed by precorrin-2 dehydrogenase: SARLGA251_23910.
8. Sirohydrochlorin <=> Siroheme. Reaction R02864. No gene is listed for this step.

## Reaction sequence 17 (genes listed for only part of it)
1. L-Aspartate <=> 4-Phospho-L-aspartate. Reaction R00480 (SARLGA251_12360, lysC), as in step 1 of reaction sequence 6.
2. 4-Phospho-L-aspartate <=> L-Aspartate 4-semialdehyde. Reaction R02291 (asd), as in step 2 of reaction sequence 6.
3. L-Aspartate 4-semialdehyde <=> (2S,4S)-4-Hydroxy-2,3,4,5-tetrahydrodipicolinate. L-Aspartate 4-semialdehyde + Pyruvate <=> (2S,4S)-4-Hydroxy-2,3,4,5-tetrahydrodipicolinate + H2O (R10147, EC 4.3.3.7). Catalysed by 4-hydroxy-tetrahydrodipicolinate synthase: dapA (SARLGA251_13110).
4. (2S,4S)-4-Hydroxy-2,3,4,5-tetrahydrodipicolinate <=> 2,3,4,5-Tetrahydrodipicolinate. 2,3,4,5-Tetrahydrodipicolinate + NAD+ + H2O <=> (2S,4S)-4-Hydroxy-2,3,4,5-tetrahydrodipicolinate + NADH + H+ (R04198, EC 1.17.1.8). Catalysed by 4-hydroxy-tetrahydrodipicolinate reductase: dapB (SARLGA251_13120). Alternatively: 2,3,4,5-Tetrahydrodipicolinate + NADP+ + H2O <=> (2S,4S)-4-Hydroxy-2,3,4,5-tetrahydrodipicolinate + NADPH + H+ (R04199, EC 1.17.1.8). Catalysed by 4-hydroxy-tetrahydrodipicolinate reductase: dapB.
5. 2,3,4,5-Tetrahydrodipicolinate <=> LL-2,6-Diaminoheptanedioate. Reaction R07613. No gene is listed for this step.
6. LL-2,6-Diaminoheptanedioate <=> meso-2,6-Diaminoheptanedioate. Reaction R02735. No gene is listed for this step.
7. meso-2,6-Diaminoheptanedioate <=> L-Lysine. meso-2,6-Diaminoheptanedioate <=> L-Lysine + CO2 (R00451, EC 4.1.1.20). Catalysed by diaminopimelate decarboxylase: lysA (SARLGA251_13160).

## Reaction sequence 18 (genes listed for only part of it)
1. Acetyl-CoA <=> Acetoacetyl-CoA. 2 Acetyl-CoA <=> CoA + Acetoacetyl-CoA (R00238, EC 2.3.1.16, 2.3.1.9). Catalysed by acetyl-CoA C-acetyltransferase: thl (SARLGA251_03160), SARLGA251_05110; acetyl-CoA acyltransferase: fadA (SARLGA251_01950).
2. Acetoacetyl-CoA + Acetyl-CoA <=> (S)-3-Hydroxy-3-methylglutaryl-CoA. (S)-3-Hydroxy-3-methylglutaryl-CoA + CoA <=> Acetyl-CoA + H2O + Acetoacetyl-CoA (R01978, EC 2.3.3.10). Catalysed by hydroxymethylglutaryl-CoA synthase: mvaS (SARLGA251_23210).
3. (S)-3-Hydroxy-3-methylglutaryl-CoA <=> (R)-Mevalonate. Reaction R02082. No gene is listed for this step.
4. (R)-Mevalonate <=> (R)-5-Phosphomevalonate. ATP + (R)-Mevalonate <=> ADP + (R)-5-Phosphomevalonate (R02245, EC 2.7.1.36). Catalysed by mevalonate kinase: mvaK1 (SARLGA251_05250).
5. (R)-5-Phosphomevalonate <=> (R)-5-Diphosphomevalonate. ATP + (R)-5-Phosphomevalonate <=> ADP + (R)-5-Diphosphomevalonate (R03245, EC 2.7.4.2). Catalysed by phosphomevalonate kinase: mvaK2 (SARLGA251_05270).
6. (R)-5-Diphosphomevalonate <=> Isopentenyl diphosphate. ATP + (R)-5-Diphosphomevalonate <=> ADP + Orthophosphate + Isopentenyl diphosphate + CO2 (R01121, EC 4.1.1.33). Catalysed by diphosphomevalonate decarboxylase: mvaD (SARLGA251_05260).
7. Isopentenyl diphosphate <=> Dimethylallyl diphosphate (R01123, EC 5.3.3.2). Catalysed by isopentenyl-diphosphate Delta-isomerase: fni (SARLGA251_21280).

## Reaction sequence 19 (genes listed for only part of it)
1. Ammonia <=> L-Glutamine. ATP + L-Glutamate + Ammonia <=> ADP + Orthophosphate + L-Glutamine (R00253, EC 6.3.1.2). Catalysed by glutamine synthetase: glnA (SARLGA251_12190).
2. L-Glutamine <=> Carbamoyl phosphate. 2 ATP + L-Glutamine + HCO3- + H2O <=> 2 ADP + Orthophosphate + L-Glutamate + Carbamoyl phosphate (R00575, EC 6.3.5.5). Catalysed by carbamoyl-phosphate synthase large subunit: pyrAB (SARLGA251_11140); carbamoyl-phosphate synthase small subunit: pyrAA (SARLGA251_11130).
3. Carbamoyl phosphate <=> L-Citrulline. Carbamoyl phosphate + L-Ornithine <=> Orthophosphate + L-Citrulline (R01398, EC 2.1.3.3). Catalysed by ornithine carbamoyltransferase: otc (SARLGA251_10780), arcB (SARLGA251_24060).
4. L-Citrulline <=> N-(L-Arginino)succinate. ATP + L-Citrulline + L-Aspartate <=> AMP + Diphosphate + N-(L-Arginino)succinate (R01954, EC 6.3.4.5). Catalysed by argininosuccinate synthase: argG (SARLGA251_08790).
5. N-(L-Arginino)succinate <=> L-Arginine. N-(L-Arginino)succinate <=> Fumarate + L-Arginine (R01086, EC 4.3.2.1). Catalysed by argininosuccinate lyase: argH (SARLGA251_08780).
6. L-Arginine <=> CO2 + Ammonia. Reaction R13308. No gene is listed for this step.

## Reaction sequence 20
1. Chorismate <=> Prephenate (R01715, EC 5.4.99.5). Catalysed by chorismate mutase: SARLGA251_15450; 3-deoxy-7-phosphoheptulonate synthase / chorismate mutase: SARLGA251_16270.
2. Prephenate <=> Phenylpyruvate. Prephenate <=> Phenylpyruvate + H2O + CO2 (R01373, EC 4.2.1.51). Catalysed by prephenate dehydratase: SARLGA251_18000.
3. Phenylpyruvate <=> L-Phenylalanine. L-Phenylalanine + 2-Oxoglutarate <=> Phenylpyruvate + L-Glutamate (R00694, EC 2.6.1.9). Catalysed by histidinol-phosphate aminotransferase: SARLGA251_06570, SARLGA251_24500.

## Further reactions
  3-Oxo-OPC8-CoA <=> OPC6-CoA. OPC6-CoA + Acetyl-CoA <=> CoA + 3-Oxo-OPC8-CoA (R07891, EC 2.3.1.16). Catalysed by acetyl-CoA acyltransferase: fadA.
  3-Oxo-OPC6-CoA <=> OPC4-CoA. OPC4-CoA + Acetyl-CoA <=> CoA + 3-Oxo-OPC6-CoA (R07895, EC 2.3.1.16). Catalysed by acetyl-CoA acyltransferase: fadA.
  3-Oxo-OPC4-CoA <=> (+)-7-Isojasmonic acid CoA. (+)-7-Isojasmonic acid CoA + Acetyl-CoA <=> CoA + 3-Oxo-OPC4-CoA (R07899, EC 2.3.1.16). Catalysed by acetyl-CoA acyltransferase: fadA.
  (S)-3-Hydroxy-3-methylglutaryl-CoA <=> (R)-Mevalonate. (R)-Mevalonate + CoA + 2 NAD+ <=> (S)-3-Hydroxy-3-methylglutaryl-CoA + 2 NADH + 2 H+ (R02081, EC 1.1.1.88). Catalysed by hydroxymethylglutaryl-CoA reductase: mvaA (SARLGA251_23200).
  2-Phosphoglycolate <=> Glycolate. 2-Phosphoglycolate + H2O <=> Glycolate + Orthophosphate (R01334, EC 3.1.3.18). Catalysed by phosphoglycolate phosphatase: SARLGA251_04910, SARLGA251_05080.
  Hydrogen peroxide <=> Oxygen. 2 Hydrogen peroxide <=> Oxygen + 2 H2O (R00009, EC 1.11.1.6). Catalysed by catalase: katA (SARLGA251_12430).
  Glycine <=> L-Serine. 5,10-Methylenetetrahydrofolate + Glycine + H2O <=> Tetrahydrofolate + L-Serine (R00945, EC 2.1.2.1). Catalysed by glycine hydroxymethyltransferase: glyA (SARLGA251_19140).
  Hydroxypyruvate <=> D-Glycerate. D-Glycerate + NAD+ <=> Hydroxypyruvate + NADH + H+ (R01388, EC 1.1.1.26). Catalysed by glyoxylate reductase: SARLGA251_08480.
  Glycine <=> Ammonia. Glycine + Tetrahydrofolate + NAD+ <=> 5,10-Methylenetetrahydrofolate + Ammonia + CO2 + NADH + H+ (R01221, EC 1.4.1.27). Catalysed by glycine cleavage system P protein (glycine dehydrogenase) subunit 1: SARLGA251_14420; glycine cleavage system P protein (glycine dehydrogenase) subunit 2: SARLGA251_14410; dihydrolipoyl dehydrogenase: pdhD (SARLGA251_10090), bfmBC (SARLGA251_14250); glycine cleavage system T protein (aminomethyltransferase): gcvT (SARLGA251_14430); glycine cleavage system H protein: gcvH (SARLGA251_07390).
  2-Methoxy-6-all-trans-polyprenyl-1,4-benzoquinol <=> 5-Methoxy-2-methyl-3-(all-trans-polyprenyl)benzene-1,4-diol. S-Adenosyl-L-methionine + 2-Methoxy-6-all-trans-polyprenyl-1,4-benzoquinol <=> S-Adenosyl-L-homocysteine + 5-Methoxy-2-methyl-3-(all-trans-polyprenyl)benzene-1,4-diol (R09737, EC 2.1.1.201). Catalysed by demethylmenaquinone methyltransferase / 2-methoxy-6-polyprenyl-1,4-benzoquinol methylase: menH.
  D-Fructose 6-phosphate <=> D-Mannose 6-phosphate. D-Mannose 6-phosphate <=> D-Fructose 6-phosphate (R00772, EC 5.3.1.8). Catalysed by mannose-6-phosphate isomerase: SARLGA251_19440, pmi (SARLGA251_24140).
  4-(Cytidine 5'-diphospho)-2-C-methyl-D-erythritol <=> 2-Phospho-4-(cytidine 5'-diphospho)-2-C-methyl-D-erythritol. 4-(Cytidine 5'-diphospho)-2-C-methyl-D-erythritol + ATP <=> 2-Phospho-4-(cytidine 5'-diphospho)-2-C-methyl-D-erythritol + ADP (R05634, EC 2.7.1.148). Catalysed by 4-diphosphocytidyl-2-C-methyl-D-erythritol kinase: ispE (SARLGA251_04290).
  Glycine <=> 5-Aminolevulinate. Succinyl-CoA + Glycine <=> 5-Aminolevulinate + CoA + CO2 (R00830, EC 2.3.1.37). Catalysed by 5-aminolevulinate synthase: hemA (SARLGA251_18270).
  Anthraniloyl-CoA <=> 2-Methylquinolin-4-ol. Anthraniloyl-CoA + 2 Malonyl-CoA <=> 2-Methylquinolin-4-ol + 3 CO2 + 3 CoA (R12049, EC 2.3.1.-). Catalysed by acyl carrier protein: acpP (SARLGA251_11430).
  Indoleglycerol phosphate <=> Indole. Indoleglycerol phosphate <=> Indole + D-Glyceraldehyde 3-phosphate (R02340, EC 4.2.1.20). Catalysed by tryptophan synthase alpha chain: trpA; tryptophan synthase beta chain: trpB.
  L-Methionine <=> S-Adenosyl-L-methionine. Orthophosphate + Diphosphate + S-Adenosyl-L-methionine <=> ATP + L-Methionine + H2O (R00177, EC 2.5.1.6). Catalysed by S-adenosylmethionine synthetase: SARLGA251_16740.
  Acetyl-CoA + Oxaloacetate <=> Citrate. Citrate + CoA <=> Acetyl-CoA + H2O + Oxaloacetate (R00351, EC 2.3.3.5). Catalysed by 2-methylcitrate synthase: citZ (SARLGA251_15870).
  Citrate <=> cis-Aconitate. Citrate <=> cis-Aconitate + H2O (R01325, EC 4.2.1.3). Catalysed by aconitate hydratase A / 2-methylisocitrate dehydratase: citB (SARLGA251_12580).
  cis-Aconitate <=> Isocitrate. Isocitrate <=> cis-Aconitate + H2O (R01900, EC 4.2.1.3). Catalysed by aconitate hydratase A / 2-methylisocitrate dehydratase: citB.
  Fe-coproporphyrin III <=> Heme. Fe-coproporphyrin III + 2 Hydrogen peroxide <=> Heme + 2 CO2 + 4 H2O (R11522, EC 1.3.98.5). Catalysed by hydrogen peroxide-dependent heme synthase: SARLGA251_05220.
  L-Arogenate <=> L-Phenylalanine. L-Arogenate <=> L-Phenylalanine + H2O + CO2 (R00691, EC 4.2.1.51). Catalysed by prephenate dehydratase: SARLGA251_18000.
  trans,trans-Farnesyl diphosphate <=> di-trans,poly-cis-Undecaprenyl diphosphate. trans,trans-Farnesyl diphosphate + 8 Isopentenyl diphosphate <=> di-trans,poly-cis-Undecaprenyl diphosphate + 8 Diphosphate (R06447, EC 2.5.1.31). Catalysed by undecaprenyl diphosphate synthase: uppS (SARLGA251_11710).

Name of this pathway: Biosynthesis of secondary metabolites - Staphylococcus aureus subsp. aureus LGA251 (MRSA)
KEGG pathway suf01110
Class: Pathway map
